One subsystem of Generated by homology with MetaCyc database (JunGeng/Microbiota-D3), a genome-scale metabolic model of Haemophilus haemolyticus: 3 reactions and 3 genes.

- carbamoyl phosphate + L-ornithine ⇌ L-citrulline + H+ + phosphate in the system. L-ornithine carbamoyltransferase;ornithine carbamoyltransferase, catabolic (EC 2.1.3.3), encoded by WP_005644072.1.
- ATP + L-aspartate + L-citrulline → AMP + L-arginino-succinate + diphosphate + H+ in the system. arginosuccinate synthetase;argininosuccinate synthase (EC 6.3.4.5), encoded by WP_005645050.1.
- L-arginino-succinate ⇌ L-arginine + fumarate in the system. argininosuccinate lyase;argininosuccinase (EC 4.3.2.1), encoded by WP_005644324.1.

Subsystem: L-arginine biosynthesis I (via L-ornithine)